reconC (gabrielatof/MCF7-Fn-MetabolicModel), a genome-scale metabolic model of Homo sapiens: subsystems with one or two reactions

Tryptophan metabolism
- 2 acetyl-CoA(4-) ⇌ coenzyme A(4-) + acetoacetyl-CoA(4-) in the cytoplasm. acetyl-CoA C-acetyltransferase (EC 2.3.1.9), encoded by ACAT2. JLR- reversible form of ACACT1
- 2 acetyl-CoA(4-) → coenzyme A(4-) + acetoacetyl-CoA(4-) in the mitochondrion. acetyl-CoA C-acetyltransferase, mitochondrial (EC 2.3.1.9), encoded by (HADHA and HADHB) or ACAT1.

Triacylglycerol synthesis
- fatty acyl-CoA + sn-glycerol 3-phosphate(2-) → coenzyme A(4-) + 1-lysophosphatidic acid + 2 proton in the cytoplasm. glycerol-3-phosphate acyltransferase (EC 2.3.1.15), encoded by GPAM or MBOAT2.
- fatty acyl-CoA + 1-lysophosphatidic acid → coenzyme A(4-) + phosphatidate(2-) + 6 proton in the cytoplasm. 1-acylglycerol-3-phosphate O-acyltransferase 1 (EC 2.3.1.51), encoded by GPAT4 or AGPAT4 or AGPAT5 or MBOAT2 or AGPAT1 or AGPAT2 or AGPAT3. FULLR corresponds to acyl/R groups in texts. NJ

ROS detoxification
- 2 hydrogen peroxide → dioxygen + 2 water in the mitochondrion. catalase (EC 1.11.1.6), encoded by CAT. PMID 1657986, 3755525.

Fructose and mannose metabolism
- keto-D-fructose 1-phosphate ⇌ glycerone phosphate(2-) + D-glyceraldehyde in the cytoplasm. D-Fructose 1-phosphate D-glyceraldehyde-3-phosphate-lyase (EC 4.1.2.13), encoded by ALDOA or ALDOB or ALDOC.
- UTP(4-) + D-fructose 6-phosphate(2-) → proton + UDP(3-) + keto-D-fructose 1,6-bisphosphate in the cytoplasm. UTP:D-fructose-6-phosphate 1-phosphotransferase EC:2.7.1.11, no gene assigned. PMID 11945275, 4276999.

Glutathione metabolism
- hydrogen peroxide + 2 glutathionate(1-) → 2 water + glutathione disulfide(2-) in the cytoplasm. glutathione peroxidase (EC 1.11.1.9), encoded by GPX1 or GPX2 or GPX4 or PRDX1 or PRDX2. PMID 15802613, 17015272, 17015273.
- NAD(1-) + 2 glutathionate(1-) ⇌ proton + NADH(2-) + glutathione disulfide(2-) in the cytoplasm. glutathione:NAD+ oxidoreductase Glutamate metabolism EC:1.8.1.7, encoded by GSR. PMID 10781871, 12821209, 237878, 31912, 4380255, 8981046, 9621574. IT - fixed proton

Tyrosine metabolism
- dioxygen + proton + NADPH(4-) → hydrogen peroxide + NADP(3-) in the cytoplasm. Hydrogen peroxide synthesis (NADPH dependent) (EC 1.6.3.1), encoded by DUOX2 or DUOX1. PMID 15677770, 15972824. SAB lumped reaction--first O2 goes to superoxide radical, then dismutes to H2O2

C5-branched dibasic acid metabolism
- coenzyme A(4-) + ATP(4-) + mesaconate(2-) ⇌ ADP(3-) + hydrogenphosphate + mesaconyl-CoA in the mitochondrion. mesaconate--CoA ligase (ADP-forming), mitochondrial (EC 6.2.1.5), no gene assigned. PMID 13783048.
- coenzyme A(4-) + GTP(4-) + mesaconate(2-) ⇌ hydrogenphosphate + GDP(3-) + mesaconyl-CoA in the mitochondrion. mesaconate--CoA ligase (GDP-forming) (EC 6.2.1.4), no gene assigned. PMID 13783048.

Phenylalanine metabolism
- dioxygen + 5,6,7,8-tetrahydrobiopterin + L-phenylalanine → L-tyrosine + 4a-hydroxytetrahydrobiopterin in the cytoplasm. L-Phenylalanine,tetrahydrobiopterin:oxygen oxidoreductase (4-hydroxylating) (EC 1.14.16.1), encoded by PAH. PMID 10727395, 9450897. SAB unlumped form of PHETHPTOX according to PMID 10727395

beta-Alanine metabolism
- water + acryloyl-CoA(4-) → 3-hydroxypropanoyl-CoA(4-) in the mitochondrion. Propenoyl-CoA hydrolase (m) (EC 4.2.1.17), encoded by ECHS1 or EHHADH or (HADHA and HADHB) or AUH. PMID 8824301. SAB made up name because name in KEGG seemed wrong. in vitro assay

Vitamin D metabolism
- cholesta-5,7-dien-3beta-ol ⇌ Previtamin D3 in the cytoplasm. Previtamin D3 formation, no gene assigned. PMID 6281884. This reaction takes place in skin and needs UV 290-305. based on Vitamins, G.F.M. Ball,2004, Blackwell publishing, 1st ed (book) pg.194 IT
- Previtamin D3 ⇌ calciol in the cytoplasm. Vitamin D3 formation, no gene assigned. PMID 8392061. This reaction takes place in skin and needs body temperature based on Vitamins, G.F.M. Ball,2004, Blackwell publishing, 1st ed (book) pg.194 IT

Tetrahydrobiopterin metabolism
- 4a-hydroxytetrahydrobiopterin → water + 6,7-dihydrobiopterin in the cytoplasm. Tetrahydrobiopterin-4a-carbinolamine dehydratase (EC 4.2.1.96), encoded by PCBD1. PMID 10727395. SAB based on PMID 10727395
- dioxygen + 5,6,7,8-tetrahydrobiopterin + L-phenylalanine ⇌ water + 6,7-dihydrobiopterin + L-tyrosine in the cytoplasm. L-Phenylalanine,tetrahydrobiopterin:oxygen oxidoreductase (4-hydroxylating) Phenylalanine, tyrosine and tryptophan biosynthesis EC:1.14.16.1, encoded by PAH. PMID 3298976, 4074362.

Thiamine metabolism
- water + thiamine(1+) monophosphate(2-) → hydrogenphosphate + thiamine(1+) in the cytoplasm. thiamin phosphatase (EC 3.1.3.2), no gene assigned. PMID 11997266, 8522961. EC 3.1.3.- NCD

Alanine and aspartate metabolism
- water + L-asparagine → ammonium + L-aspartate(1-) in the cytoplasm. L-Asparagine amidohydrolase Alanine and aspartate metabolism / Cyanoamino acid metabolism / Nitrogen metabolism EC:3.5.1.1 EC:3.5.1.38, encoded by ASPG. PMID 4311065, 4894450.

Bile acid synthesis
- ammonium + ATP(4-) + 5'-xanthylate(2-) → 2 proton + AMP(2-) + diphosphate(3-) + GMP(2-) in the cytoplasm. Xanthosine-5-phosphate:ammonia ligase (AMP-forming) Purine metabolism EC:6.3.4.1, encoded by GMPS. PMID 6260205, 6698284, 7559506, 7706277, 8089153.

Vitamin B6 metabolism
- dioxygen + pyridoxine → hydrogen peroxide + pyridoxal in the cytoplasm. Pyridoxine:oxygen oxidoreductase (deaminating) Vitamin B6 metabolism EC:1.1.3.12, encoded by PNPO. PMID 6088736, 9601034.

CoA synthesis
- water + 3-hydroxypropanoyl-CoA(4-) → proton + coenzyme A(4-) + 3-hydroxypropionate in the mitochondrion. 3-hydroxyisobutyryl-CoA hydrolase beta-Alanine metabolism / Propanoate metabolism EC:3.1.2.4, encoded by HIBCH. PMID 10989434, 8188708, 8824301.

Vitamin B2 metabolism
- proton + NADH(2-) + FAD ⇌ NAD(1-) + FADH2(2-) in the cytoplasm. RE3347 (EC 1.5.1.29), no gene assigned. PMID 10620517.